A KEGG organism pathway
Organism: Achromobacter deleyi (Prokaryotes > Bacteria > Betaproteobacteria > Achromobacter) (part 8 of 9)
The steps and any description are KEGG's general ones. This genome's genes are matched to them by orthology.

Further reactions:
- 2-Polyprenyl-6-methoxy-1,4-benzoquinone <=> 2-Polyprenyl-3-methyl-6-methoxy-1,4-benzoquinone. 2-Polyprenyl-6-methoxy-1,4-benzoquinone + S-Adenosyl-L-methionine <=> 2-Polyprenyl-3-methyl-6-methoxy-1,4-benzoquinone + S-Adenosyl-L-homocysteine (R08774). Catalysed by demethylmenaquinone methyltransferase / 2-methoxy-6-polyprenyl-1,4-benzoquinol methylase: ubiE.
- 2-Polyprenyl-3-methyl-6-methoxy-1,4-benzoquinone <=> 2-Polyprenyl-3-methyl-5-hydroxy-6-methoxy-1,4-benzoquinone. 2-Polyprenyl-3-methyl-6-methoxy-1,4-benzoquinone + Reduced acceptor + Oxygen <=> 2-Polyprenyl-3-methyl-5-hydroxy-6-methoxy-1,4-benzoquinone + Acceptor + H2O (R08775, EC 1.14.13.-). Catalysed by 3-demethoxyubiquinol 3-hydroxylase: coq7.
- Links Ubiquinol and Ubiquinone. 2 Ubiquinol + Oxygen + 4 H+ <=> 2 Ubiquinone + 2 H2O + 4 H+ (R11325, EC 7.1.1.7). Catalysed by cytochrome bd ubiquinol oxidase subunit I: HLG70_16985, HLG70_23280, HLG70_25610; cytochrome bd ubiquinol oxidase subunit II: HLG70_16980, cydB (HLG70_23285), cydB (HLG70_25605).
- Links Ubiquinol and Ubiquinone. 2 Ubiquinol + Oxygen + 8 H+ <=> 2 Ubiquinone + 2 H2O + 8 H+ (R11335, EC 7.1.1.3). Catalysed by cytochrome o ubiquinol oxidase subunit II: cyoA (HLG70_27115), cyoA (HLG70_27555); cytochrome o ubiquinol oxidase subunit I: cyoB (HLG70_27110), cyoB (HLG70_27550).
- meso-2,6-Diaminoheptanedioate <=> UDP-N-acetylmuramoyl-L-alanyl-gamma-D-glutamyl-meso-2,6-diaminopimelate. ATP + UDP-N-acetylmuramoyl-L-alanyl-D-glutamate + meso-2,6-Diaminoheptanedioate <=> ADP + Orthophosphate + UDP-N-acetylmuramoyl-L-alanyl-gamma-D-glutamyl-meso-2,6-diaminopimelate (R02788, EC 6.3.2.13). Catalysed by MurE/MurF fusion protein: murF (HLG70_17940).
- UDP-N-acetylmuramoyl-L-alanyl-gamma-D-glutamyl-meso-2,6-diaminopimelate <=> UDP-N-acetylmuramoyl-L-alanyl-D-glutamyl-6-carboxy-L-lysyl-D-alanyl-D-alanine. ATP + UDP-N-acetylmuramoyl-L-alanyl-gamma-D-glutamyl-meso-2,6-diaminopimelate + D-Alanyl-D-alanine <=> ADP + Orthophosphate + UDP-N-acetylmuramoyl-L-alanyl-D-glutamyl-6-carboxy-L-lysyl-D-alanyl-D-alanine (R04617, EC 6.3.2.10). Catalysed by MurE/MurF fusion protein: murF.
- UDP-N-acetylmuramoyl-L-alanyl-D-glutamyl-6-carboxy-L-lysyl-D-alanyl-D-alanine <=> Undecaprenyl-diphospho-N-acetylmuramoyl-L-alanyl-D-glutamyl-meso-2,6-diaminopimeloyl-D-alanyl-D-alanine. UDP-N-acetylmuramoyl-L-alanyl-D-glutamyl-6-carboxy-L-lysyl-D-alanyl-D-alanine + di-trans,poly-cis-Undecaprenyl phosphate <=> UMP + Undecaprenyl-diphospho-N-acetylmuramoyl-L-alanyl-D-glutamyl-meso-2,6-diaminopimeloyl-D-alanyl-D-alanine (R05630, EC 2.7.8.13). Catalysed by phospho-N-acetylmuramoyl-pentapeptide-transferase: mraY (HLG70_17935).
- Undecaprenyl-diphospho-N-acetylmuramoyl-L-alanyl-D-glutamyl-meso-2,6-diaminopimeloyl-D-alanyl-D-alanine <=> Undecaprenyl-diphospho-N-acetylmuramoyl-(N-acetylglucosamine)-L-alanyl-D-glutamyl-meso-2,6-diaminopimeloyl-D-alanyl-D-alanine. Undecaprenyl-diphospho-N-acetylmuramoyl-L-alanyl-D-glutamyl-meso-2,6-diaminopimeloyl-D-alanyl-D-alanine + UDP-N-acetyl-alpha-D-glucosamine <=> Undecaprenyl-diphospho-N-acetylmuramoyl-(N-acetylglucosamine)-L-alanyl-D-glutamyl-meso-2,6-diaminopimeloyl-D-alanyl-D-alanine + UDP (R05032, EC 2.4.1.227). Catalysed by UDP-N-acetylglucosamine--N-acetylmuramyl-(pentapeptide) pyrophosphoryl-undecaprenol N-acetylglucosamine transferase: murG (HLG70_17920).
- D-Glucuronolactone <=> D-Glucarate. D-Glucuronolactone + NAD+ + 2 H2O <=> D-Glucarate + NADH + H+ (R02957, EC 1.2.1.3). Catalysed by aldehyde dehydrogenase (NAD+): HLG70_10885, HLG70_25275.
- 5-Dehydro-4-deoxy-D-glucarate <=> 2,5-Dioxopentanoate. 5-Dehydro-4-deoxy-D-glucarate <=> 2,5-Dioxopentanoate + H2O + CO2 (R02279, EC 4.2.1.41). Catalysed by 5-dehydro-4-deoxyglucarate dehydratase: kdgD (HLG70_08130).
- 2,5-Dioxopentanoate <=> 2-Oxoglutarate. 2,5-Dioxopentanoate + NAD+ + H2O <=> 2-Oxoglutarate + NADH + H+ (R11768, EC 1.2.1.-). Catalysed by alpha-ketoglutaric semialdehyde dehydrogenase: HLG70_04250, HLG70_20225.
- 5-Dehydro-4-deoxy-D-glucarate <=> 2-Hydroxy-3-oxopropanoate. 5-Dehydro-4-deoxy-D-glucarate <=> Pyruvate + 2-Hydroxy-3-oxopropanoate (R02754, EC 4.1.2.20). Catalysed by 2-dehydro-3-deoxyglucarate aldolase: garL, HLG70_04645.
- L-Lyxonate <=> 2-Dehydro-3-deoxy-L-arabinonate. L-Lyxonate <=> 2-Dehydro-3-deoxy-L-arabinonate + H2O (R12761, EC 4.2.1.176). Catalysed by L-lyxonate dehydratase: HLG70_02410.
- 2-Dehydro-3-deoxy-L-arabinonate <=> 2,5-Dioxopentanoate. 2-Dehydro-3-deoxy-L-arabinonate <=> 2,5-Dioxopentanoate + H2O (R02278, EC 4.2.1.43). Catalysed by 2-keto-3-deoxy-L-arabinonate dehydratase: HLG70_02415.
- 3-Dehydro-L-gulonate <=> 3-Dehydro-L-gulonate 6-phosphate. 3-Dehydro-L-gulonate + ATP <=> 3-Dehydro-L-gulonate 6-phosphate + ADP (R07127, EC 2.7.1.53). Catalysed by L-xylulokinase: HLG70_04705.
- L-Xylulose <=> L-Xylulose 5-phosphate. ATP + L-Xylulose <=> ADP + L-Xylulose 5-phosphate (R01901, EC 2.7.1.53). Catalysed by L-xylulokinase: HLG70_04705.
- Indole-3-acetaldehyde <=> Indole-3-acetate. Indole-3-acetaldehyde + NAD+ + H2O <=> Indole-3-acetate + NADH + H+ (R02678, EC 1.2.1.3). Catalysed by aldehyde dehydrogenase (NAD+): HLG70_10885, HLG70_25275.
- (Indol-3-yl)acetamide <=> Indole-3-acetate. (Indol-3-yl)acetamide + H2O <=> Indole-3-acetate + Ammonia (R03096, EC 3.5.1.4). Catalysed by amidase: HLG70_00070, HLG70_04765, HLG70_11325, HLG70_13090, HLG70_20955, HLG70_24925, HLG70_28510.
- 3-Indoleacetonitrile <=> Indole-3-acetate. 3-Indoleacetonitrile + 2 H2O <=> Indole-3-acetate + Ammonia (R03093, EC 3.5.5.1). Catalysed by nitrilase: HLG70_16220, HLG70_16400.
- Benzoyl-CoA <=> Benzoate. ATP + Benzoate + CoA <=> AMP + Diphosphate + Benzoyl-CoA (R01422, EC 6.2.1.25). Catalysed by benzoate-CoA ligase: HLG70_28640.
- 4-Hydroxybenzoyl-CoA <=> 4-Hydroxybenzoate. 4-Hydroxybenzoyl-CoA + H2O <=> 4-Hydroxybenzoate + CoA (R01301, EC 3.1.2.23). Catalysed by 4-hydroxybenzoyl-CoA thioesterase: HLG70_19145.
- Phenylacetyl-CoA <=> Phenylacetic acid. Phenylacetyl-CoA + H2O <=> Phenylacetic acid + CoA (R09840, EC 3.1.2.-). Catalysed by acyl-CoA thioesterase: paaI (HLG70_14175).
- 3-Oxoadipyl-CoA <=> 3-Oxoadipate. Succinyl-CoA + 3-Oxoadipate <=> Succinate + 3-Oxoadipyl-CoA (R02990, EC 2.8.3.6). Catalysed by 3-oxoadipate CoA-transferase, alpha subunit: HLG70_00950, HLG70_15375, HLG70_19910, HLG70_23925, HLG70_26610, HLG70_28565; 3-oxoadipate CoA-transferase, beta subunit: HLG70_00955, HLG70_15370, HLG70_19905, HLG70_23920, HLG70_26605, HLG70_28560.
- 3,4-Dihydroxyphenylacetaldehyde <=> 3,4-Dihydroxyphenylacetate. 3,4-Dihydroxyphenylacetaldehyde + NAD+ + H2O <=> 3,4-Dihydroxyphenylacetate + NADH + H+ (R03300, EC 1.2.1.39). Catalysed by phenylacetaldehyde dehydrogenase: HLG70_12845.
- L-Formylkynurenine <=> Formylanthranilate. L-Formylkynurenine + H2O <=> Formylanthranilate + L-Alanine (R03936, EC 3.7.1.3). Catalysed by kynureninase: kynU.
- Formylanthranilate <=> Anthranilate. Formylanthranilate + H2O <=> Formate + Anthranilate (R00988, EC 3.5.1.9). Catalysed by arylformamidase: HLG70_19225; arylformamidase: kynB.
- Anthranilate <=> L-Kynurenine. L-Kynurenine + H2O <=> Anthranilate + L-Alanine (R00987, EC 3.7.1.3). Catalysed by kynureninase: kynU.
- 3-Hydroxyanthranilate <=> Cinnavalininate. 2 3-Hydroxyanthranilate + 4 Oxygen <=> Cinnavalininate + 2 Superoxide + 2 Hydrogen peroxide + 2 H+ (R02670, EC 1.11.1.6). Catalysed by catalase: HLG70_09180, HLG70_21290, HLG70_21670.
- Nicotinate D-ribonucleotide <=> Nicotinate. Nicotinate D-ribonucleotide + Diphosphate + ADP + Orthophosphate <=> Nicotinate + 5-Phospho-alpha-D-ribose 1-diphosphate + ATP + H2O + H+ (R01724, EC 6.3.4.21). Catalysed by nicotinate phosphoribosyltransferase: pncB (HLG70_15265).
- Nicotinate D-ribonucleotide <=> Deamino-NAD+. Deamino-NAD+ + H2O <=> AMP + Nicotinate D-ribonucleotide (R03004, EC 3.6.1.22). Catalysed by NAD+ diphosphatase: nudC (HLG70_06040).
- Nicotinate D-ribonucleotide <=> Nicotinate D-ribonucleoside. Nicotinate D-ribonucleotide + H2O <=> Nicotinate D-ribonucleoside + Orthophosphate (R03346, EC 3.1.3.5). Catalysed by 5'-nucleotidase: HLG70_24060; 5'/3'-nucleotidase: surE.
- NAD+ <=> NADP+. ATP + NAD+ <=> ADP + NADP+ (R00104, EC 2.7.1.23). Catalysed by NAD+ kinase: HLG70_16715.
- NAD+ <=> Nicotinamide. NAD+ + Histone N6-acetyl-L-lysine + H2O <=> Nicotinamide + Histone-L-lysine + O-Acetyl-ADP-ribose + H+ (R10633, EC 2.3.1.286). Catalysed by NAD-dependent protein deacetylase/lipoamidase: HLG70_01575, HLG70_20360.
- NAD+ <=> Nicotinamide. NAD+ + Protein N6-acetyl-L-lysine + H2O <=> Nicotinamide + Protein lysine + O-Acetyl-ADP-ribose + H+ (R10634, EC 2.3.1.286). Catalysed by NAD-dependent protein deacetylase/lipoamidase: HLG70_01575, HLG70_20360.
- NAD+ <=> NADP+. NADPH + NAD+ + H+ <=> NADP+ + NADH + H+ (R13176, EC 7.1.1.1). Catalysed by proton-translocating NAD(P)+ transhydrogenase subunit alpha: HLG70_13505, HLG70_13510; proton-translocating NAD(P)+ transhydrogenase subunit beta: HLG70_13515.
- dGDP <=> dGTP. dGTP + Pyruvate <=> dGDP + Phosphoenolpyruvate (R01858, EC 2.7.1.40). Catalysed by pyruvate kinase: pyk.
- dGDP <=> dGMP. ATP + dGMP <=> ADP + dGDP (R02090, EC 2.7.4.8). Catalysed by guanylate kinase: gmk.
- dCDP <=> dCMP. ATP + dCMP <=> ADP + dCDP (R01665, EC 2.7.4.25). Catalysed by CMP/dCMP kinase: HLG70_14390.
- Links Enzyme N6-(lipoyl)lysine + 4-Methyl-2-oxopentanoate and [Dihydrolipoyllysine-residue (2-methylpropanoyl)transferase] S-(3-methylbutanoyl)dihydrolipoyllysine. 4-Methyl-2-oxopentanoate + Enzyme N6-(lipoyl)lysine <=> [Dihydrolipoyllysine-residue (2-methylpropanoyl)transferase] S-(3-methylbutanoyl)dihydrolipoyllysine + CO2 (R01702, EC 1.2.4.4). Catalysed by 2-oxoisovalerate dehydrogenase E1 component subunit alpha: HLG70_10775; 2-oxoisovalerate dehydrogenase E1 component subunit beta: HLG70_10770; 2-oxoisovalerate dehydrogenase E1 component: HLG70_24010.
- L-Alanine <=> L-Aspartate. L-Aspartate <=> L-Alanine + CO2 (R00397, EC 4.1.1.12). Catalysed by aspartate 4-decarboxylase: HLG70_14320.
- L-Alanine <=> D-Alanine (R00401, EC 5.1.1.1). Catalysed by alanine racemase: alr (HLG70_03095), alr (HLG70_18440).
- Formate <=> CO2. Formate + NAD+ <=> H+ + CO2 + NADH (R00519, EC 1.17.1.9). Catalysed by formate dehydrogenase major subunit: fdnG (HLG70_20080), fdhF (HLG70_27910); formate dehydrogenase iron-sulfur subunit: fdxH (HLG70_20075), HLG70_27915; formate dehydrogenase subunit delta: HLG70_27900; formate dehydrogenase subunit gamma: HLG70_20070, HLG70_27920.
- L-Citrulline <=> L-Arginine. L-Arginine + H2O <=> L-Citrulline + Ammonia (R00552, EC 3.5.3.6). Catalysed by arginine deiminase: arcA (HLG70_01055).
- 4-Guanidinobutanamide <=> 4-Guanidinobutanoate. 4-Guanidinobutanamide + H2O <=> 4-Guanidinobutanoate + Ammonia (R03180, EC 3.5.1.4). Catalysed by amidase: HLG70_00070, HLG70_04765, HLG70_11325, HLG70_13090, HLG70_20955, HLG70_24925, HLG70_28510.
- D-Arginine <=> 5-Guanidino-2-oxopentanoate. D-Arginine + 2-Oxo acid <=> 5-Guanidino-2-oxopentanoate + D-Amino acid (R02924, EC 2.6.1.21). Catalysed by D-alanine transaminase: HLG70_22505.
- L-Arginine <=> Octopine. Octopine + H2O + Acceptor <=> L-Arginine + Pyruvate + Reduced acceptor (R12707). Catalysed by octopine oxidase subunit A: HLG70_11090; octopine oxidase subunit B: HLG70_11100.
- Indole <=> L-Tryptophan. L-Serine + Indole <=> L-Tryptophan + H2O (R00674, EC 4.2.1.20). Catalysed by tryptophan synthase alpha chain: trpA; tryptophan synthase beta chain: trpB.
- Pyridoxal phosphate <=> Pyridoxamine phosphate. Pyridoxamine phosphate + H2O + Oxygen <=> Pyridoxal phosphate + Ammonia + Hydrogen peroxide (R00277, EC 1.4.3.5). Catalysed by pyridoxamine 5'-phosphate oxidase: pdxH.
- Pyridoxamine phosphate <=> Pyridoxamine. ATP + Pyridoxamine <=> ADP + Pyridoxamine phosphate (R02493, EC 2.7.1.35). Catalysed by pyridoxine kinase: pdxK.
- D-Gluconic acid <=> D-Glucono-1,5-lactone. D-Glucono-1,5-lactone + H2O <=> D-Gluconic acid (R01519, EC 3.1.1.17). Catalysed by gluconolactonase: HLG70_00435, HLG70_07210, HLG70_08120, HLG70_09430, HLG70_26105.
- D-Glucono-1,5-lactone <=> beta-D-Glucose. beta-D-Glucose + NAD+ <=> D-Glucono-1,5-lactone + NADH + H+ (R01520, EC 1.1.1.47). Catalysed by glucose 1-dehydrogenase: HLG70_08720, HLG70_11190.
- D-Glucono-1,5-lactone <=> beta-D-Glucose. beta-D-Glucose + NADP+ <=> D-Glucono-1,5-lactone + NADPH + H+ (R01521, EC 1.1.1.47). Catalysed by glucose 1-dehydrogenase: HLG70_08720, HLG70_11190.
- Thiamine <=> 5-(2-Hydroxyethyl)-4-methylthiazole + 4-Amino-5-hydroxymethyl-2-methylpyrimidine. Thiamine + H2O <=> 4-Amino-5-hydroxymethyl-2-methylpyrimidine + 5-(2-Hydroxyethyl)-4-methylthiazole + H+ (R02133, EC 3.5.99.2). Catalysed by thiaminase (transcriptional activator TenA): tenA (HLG70_22915).
- 4-Amino-5-aminomethyl-2-methylpyrimidine <=> 4-Amino-5-hydroxymethyl-2-methylpyrimidine. 4-Amino-5-aminomethyl-2-methylpyrimidine + H2O <=> 4-Amino-5-hydroxymethyl-2-methylpyrimidine + Ammonia (R09993, EC 3.5.99.2). Catalysed by thiaminase (transcriptional activator TenA): tenA.
- dTTP <=> dTMP. dTTP + H2O <=> dTMP + Diphosphate (R11323, EC 3.6.1.-). Catalysed by nucleoside triphosphate pyrophosphatase: maf.
- Thymidine <=> dTMP. dTMP + H2O <=> Thymidine + Orthophosphate (R01569, EC 3.1.3.5). Catalysed by 5'-nucleotidase: HLG70_24060; 5'/3'-nucleotidase: surE.
- 7,8-Diaminononanoate <=> 8-Amino-7-(carboxyamino)nonanoate. 7,8-Diaminononanoate + CO2 <=> 8-Amino-7-(carboxyamino)nonanoate (R12933, EC 6.3.3.3). Catalysed by dethiobiotin synthetase: bioD.
- 3-Hydroxypimeloyl-CoA <=> 3-Oxopimeloyl-CoA. 3-Hydroxypimeloyl-CoA + NAD+ <=> 3-Oxopimeloyl-CoA + NADH + H+ (R05305, EC 1.1.1.35). Catalysed by 3-hydroxyacyl-CoA dehydrogenase / enoyl-CoA hydratase / 3-hydroxybutyryl-CoA epimerase: HLG70_01735; 3-hydroxyacyl-CoA dehydrogenase: HLG70_00500, HLG70_00965, HLG70_01725, HLG70_04870, HLG70_15390.
- 3-Oxopimeloyl-CoA <=> Glutaryl-CoA. 3-Oxopimeloyl-CoA + CoA <=> Glutaryl-CoA + Acetyl-CoA (R05586, EC 2.3.1.16). Catalysed by acetyl-CoA acyltransferase: HLG70_01720, HLG70_03885.
- Biotin <=> Biotinyl-5'-AMP. ATP + Biotin <=> Diphosphate + Biotinyl-5'-AMP (R01074, EC 6.3.4.15). Catalysed by BirA family transcriptional regulator, biotin operon repressor / biotin---[acetyl-CoA-carboxylase] ligase: HLG70_22470.
- Biotinyl-5'-AMP <=> Holo-[carboxylase]. Biotinyl-5'-AMP + Apo-[carboxylase] <=> AMP + Holo-[carboxylase] (R05145, EC 6.3.4.15). Catalysed by BirA family transcriptional regulator, biotin operon repressor / biotin---[acetyl-CoA-carboxylase] ligase: HLG70_22470.
- (S)-Ureidoglycolate <=> Urea. (S)-Ureidoglycolate <=> Glyoxylate + Urea (R00776, EC 4.3.2.3). Catalysed by ureidoglycolate lyase: HLG70_01510, HLG70_07180.
- Urea <=> Urea-1-carboxylate. ATP + Urea + HCO3- <=> ADP + Orthophosphate + Urea-1-carboxylate (R00774, EC 6.3.4.6). Catalysed by urea/guanidine carboxylase: uca (HLG70_27780).
- Urea-1-carboxylate <=> CO2. Urea-1-carboxylate + H2O <=> 2 CO2 + 2 Ammonia (R00005, EC 3.5.1.54). Catalysed by allophanate hydrolase: atzF (HLG70_27775).
- HCO3- <=> CO2. HCO3- + H+ <=> CO2 + H2O (R10092, EC 4.2.1.1). Catalysed by carbonic anhydrase: HLG70_07785, HLG70_09080, HLG70_23885.
- alpha-Maltose 1-phosphate <=> Amylose. alpha-Maltose 1-phosphate + Amylose(n) <=> Orthophosphate + Amylose(n+2) (R09994, EC 2.4.99.16). Catalysed by starch synthase (maltosyl-transferring): HLG70_06775.
- Starch <=> Dextrin. Starch <=> Dextrin + Maltose (R02112, EC 3.2.1.1). Catalysed by maltose alpha-D-glucosyltransferase / alpha-amylase: treS (HLG70_06770).
- Maltodextrin <=> Maltose. Maltodextrin + H2O <=> Maltose (R11262, EC 3.2.1.1). Catalysed by maltose alpha-D-glucosyltransferase / alpha-amylase: treS.
- Maltose <=> alpha,alpha-Trehalose (R01557, EC 5.4.99.16). Catalysed by maltose alpha-D-glucosyltransferase / alpha-amylase: treS.
- Maltose <=> D-Glucose. Amylose + n D-Glucose <=> n Maltose (R05196, EC 2.4.1.25). Catalysed by 4-alpha-glucanotransferase: malQ.
- S-Adenosyl-L-homocysteine <=> S-Inosyl-L-homocysteine. S-Adenosyl-L-homocysteine + H2O <=> S-Inosyl-L-homocysteine + Ammonia (R00193, EC 3.5.4.28). Catalysed by 5-methylthioadenosine/S-adenosylhomocysteine deaminase: HLG70_20415, HLG70_24680.
- 4a-Hydroxytetrahydrobiopterin <=> Dihydrobiopterin. 4a-Hydroxytetrahydrobiopterin <=> Dihydrobiopterin + H2O (R04734, EC 4.2.1.96). Catalysed by 4a-hydroxytetrahydrobiopterin dehydratase: HLG70_17560.
- Tetrahydrobiopterin <=> 7,8-Dihydrobiopterin. Tetrahydrobiopterin + NADP+ <=> 7,8-Dihydrobiopterin + NADPH + H+ (R11765, EC 1.5.1.3). Catalysed by dihydrofolate reductase: HLG70_25840.
- L-Ornithine <=> L-Proline. L-Ornithine <=> L-Proline + Ammonia (R00671, EC 4.3.1.12). Catalysed by ornithine cyclodeaminase: HLG70_20380.
- O-Acetyl-L-serine <=> S-Sulfo-L-cysteine. O-Acetyl-L-serine + Thiosulfate <=> S-Sulfo-L-cysteine + Acetate (R03132, EC 2.5.1.144). Catalysed by S-sulfo-L-cysteine synthase (O-acetyl-L-serine-dependent): cysM (HLG70_14350).
- (S)-3-Sulfolactate <=> 3-Sulfopyruvate. (S)-3-Sulfolactate + NAD+ <=> 3-Sulfopyruvate + NADH + H+ (R05693, EC 1.1.1.310). Catalysed by (S)-sulfolactate dehydrogenase: HLG70_19610.
- (2R)-3-Sulfolactate <=> 3-Sulfopyruvate. (2R)-3-Sulfolactate + NADP+ <=> 3-Sulfopyruvate + NADPH + H+ (R07137, EC 1.1.1.338). Catalysed by (2R)-3-sulfolactate dehydrogenase (NADP+): HLG70_19615.
- (2R)-3-Sulfolactate <=> Pyruvate. (2R)-3-Sulfolactate <=> Pyruvate + HSO3- (R07633, EC 4.4.1.24). Catalysed by (2R)-sulfolactate sulfo-lyase subunit alpha: HLG70_19595; (2R)-sulfolactate sulfo-lyase subunit beta: HLG70_19600.
- Ectoine <=> 5-Hydroxyectoine. Ectoine + 2-Oxoglutarate + Oxygen <=> 5-Hydroxyectoine + Succinate + CO2 (R08050, EC 1.14.11.55). Catalysed by ectoine hydroxylase: thpD (HLG70_12720).
- Reduced FMN <=> FMN. Reduced FMN + NADP+ <=> FMN + NADPH + H+ (R05706, EC 1.5.1.38). Catalysed by FMN reductase: ssuE.
- Reduced FMN <=> Prenylated FMNH2. Dimethylallyl phosphate + Reduced FMN <=> Prenylated FMNH2 + Orthophosphate (R11225, EC 2.5.1.129). Catalysed by flavin prenyltransferase: HLG70_23805.
- 2-Hydroxyhepta-2,4-dienedioate <=> 2,4-Dihydroxyhept-2-enedioate. 2-Hydroxyhepta-2,4-dienedioate + H2O <=> 2,4-Dihydroxyhept-2-enedioate (R06897, EC 4.2.1.-). Catalysed by 2-oxo-hept-3-ene-1,7-dioate hydratase: hpaH (HLG70_03110).
- 2-Oxohept-3-enedioate <=> 2,4-Dihydroxyhept-2-enedioate. 2-Oxohept-3-enedioate + H2O <=> 2,4-Dihydroxyhept-2-enedioate (R04132, EC 4.2.1.-). Catalysed by 2-oxo-hept-3-ene-1,7-dioate hydratase: hpaH.
- Methylamine <=> Formaldehyde. Methylamine + H2O + 2 Amicyanin <=> Formaldehyde + Ammonia + 2 Reduced amicyanin + 2 H+ (R00606, EC 1.4.9.1). Catalysed by methylamine dehydrogenase light chain: HLG70_12820; methylamine dehydrogenase heavy chain: HLG70_12835.
- S-(Hydroxymethyl)glutathione <=> S-Formylglutathione. S-(Hydroxymethyl)glutathione + NAD+ <=> S-Formylglutathione + NADH + H+ (R06983, EC 1.1.1.284). Catalysed by S-(hydroxymethyl)glutathione dehydrogenase / alcohol dehydrogenase: HLG70_20330.
- S-Formylglutathione <=> Formate. S-Formylglutathione + H2O <=> Formate + Glutathione (R00527, EC 3.1.2.12). Catalysed by S-formylglutathione hydrolase: fghA (HLG70_20740).
- D-Galacturonate <=> D-Galactaro-1,5-lactone. D-Galacturonate + NAD+ <=> D-Galactaro-1,5-lactone + NADH + H+ (R10841, EC 1.1.1.203). Catalysed by uronate dehydrogenase: HLG70_25965, HLG70_26075.
- Molybdoenzyme molybdenum cofactor <=> Guanylyl molybdenum cofactor. Molybdoenzyme molybdenum cofactor + GTP <=> Guanylyl molybdenum cofactor + Diphosphate (R11581, EC 2.7.7.77). Catalysed by molybdenum cofactor guanylyltransferase: mobA (HLG70_27935).
- Ureidoacrylate <=> Aminoacrylate. Ureidoacrylate + H2O <=> Aminoacrylate + Carbamate (R09980, EC 3.5.1.110). Catalysed by ureidoacrylate peracid hydrolase: HLG70_10510, HLG70_18850.
- 5-Oxoproline <=> L-Glutamate. ATP + 5-Oxoproline + 2 H2O <=> ADP + Orthophosphate + L-Glutamate (R00251, EC 3.5.2.9). Catalysed by 5-oxoprolinase (ATP-hydrolysing): HLG70_06050; 5-oxoprolinase (ATP-hydrolysing) subunit A: HLG70_19555.
- Propanoate <=> Propanoyl-CoA. ATP + Propanoate + CoA <=> ADP + Orthophosphate + Propanoyl-CoA (R00920, EC 6.2.1.13). Catalysed by acetate---CoA ligase (ADP-forming): HLG70_00375, HLG70_02070, HLG70_08745.
- Propanoate <=> Propanoyl-CoA. ATP + Propanoate + CoA <=> AMP + Diphosphate + Propanoyl-CoA (R00925, EC 6.2.1.1, 6.2.1.17). Catalysed by acetyl-CoA synthetase: HLG70_11535, HLG70_14800, acs, HLG70_25145; propionyl-CoA synthetase: HLG70_15000.
- Propanoate <=> Propanoyl phosphate. ATP + Propanoate <=> ADP + Propanoyl phosphate (R01353, EC 2.7.2.1). Catalysed by acetate kinase: HLG70_00810, HLG70_28250.
- myo-Inositol 4-phosphate <=> myo-Inositol. myo-Inositol 4-phosphate + H2O <=> myo-Inositol + Orthophosphate (R01186, EC 3.1.3.25). Catalysed by myo-inositol-1(or 4)-monophosphatase: HLG70_01365, HLG70_17795.
- Glycerone <=> Glycerol. Glycerol + NAD+ <=> Glycerone + NADH + H+ (R01034, EC 1.1.1.6). Catalysed by glycerol dehydrogenase: HLG70_29305.
- N-Carbamoylputrescine <=> Putrescine. N-Carbamoylputrescine + H2O <=> Putrescine + CO2 + Ammonia (R01152, EC 3.5.1.53). Catalysed by N-carbamoylputrescine amidase: HLG70_20295.
- 4-Aminobutyraldehyde <=> 4-Aminobutanoate. 4-Aminobutyraldehyde + NADP+ + H2O <=> 4-Aminobutanoate + NADPH + H+ (R01986, EC 1.2.1.3). Catalysed by aldehyde dehydrogenase (NAD+): HLG70_10885, HLG70_25275.
- 4-Aminobutyraldehyde <=> 4-Aminobutanoate. 4-Aminobutyraldehyde + NAD+ + H2O <=> 4-Aminobutanoate + NADH + H+ (R02549, EC 1.2.1.3). Catalysed by aldehyde dehydrogenase (NAD+): HLG70_10885, HLG70_25275.
- Putrescine <=> N-Acetylputrescine. Acetyl-CoA + Putrescine <=> CoA + N-Acetylputrescine (R01154, EC 2.3.1.57). Catalysed by diamine N-acetyltransferase: speG (HLG70_10860).
- 5-Hydroxy-N-formylkynurenine <=> 5-Hydroxykynurenine. 5-Hydroxy-N-formylkynurenine + H2O <=> 5-Hydroxykynurenine + Formate (R04911, EC 3.5.1.9). Catalysed by arylformamidase: HLG70_19225; arylformamidase: kynB.
- 3,4-Dihydroxymandelaldehyde <=> 3,4-Dihydroxyphenylethyleneglycol. 3,4-Dihydroxyphenylethyleneglycol + NAD+ <=> 3,4-Dihydroxymandelaldehyde + NADH + H+ (R04880, EC 1.1.1.1). Catalysed by S-(hydroxymethyl)glutathione dehydrogenase / alcohol dehydrogenase: HLG70_20330; alcohol dehydrogenase, propanol-preferring: HLG70_06515, HLG70_20455, adhP.
- Creatinine <=> N-Methylhydantoin. Creatinine + H2O <=> N-Methylhydantoin + Ammonia (R02922, EC 3.5.4.21). Catalysed by cytosine/creatinine deaminase: HLG70_21490.
- N-Methylhydantoin <=> N-Carbamoylsarcosine. ATP + N-Methylhydantoin + 2 H2O <=> ADP + Orthophosphate + N-Carbamoylsarcosine (R03187, EC 3.5.2.14). Catalysed by N-methylhydantoinase A: HLG70_10515, HLG70_21505; N-methylhydantoinase B: HLG70_10520, HLG70_21500.
- L-Glutamate 5-semialdehyde <=> L-Glutamate. L-Glutamate 5-semialdehyde + NAD+ + H2O <=> L-Glutamate + NADH + H+ (R00245, EC 1.2.1.88). Catalysed by RHH-type transcriptional regulator, proline utilization regulon repressor / proline dehydrogenase / delta 1-pyrroline-5-carboxylate dehydrogenase: putA.
- sn-Glycerol 3-phosphate <=> Glycerone phosphate. sn-Glycerol 3-phosphate + NAD+ <=> Glycerone phosphate + NADH + H+ (R00842, EC 1.1.1.94). Catalysed by glycerol-3-phosphate dehydrogenase (NAD(P)+): HLG70_23485.
- sn-Glycerol 3-phosphate <=> Glycerone phosphate. sn-Glycerol 3-phosphate + NADP+ <=> Glycerone phosphate + NADPH + H+ (R00844, EC 1.1.1.94). Catalysed by glycerol-3-phosphate dehydrogenase (NAD(P)+): HLG70_23485.
- sn-Glycerol 3-phosphate <=> Glycerol. ATP + Glycerol <=> ADP + sn-Glycerol 3-phosphate (R00847, EC 2.7.1.30). Catalysed by glycerol kinase: HLG70_03610, glpK (HLG70_19375).
- sn-Glycerol 3-phosphate <=> Glycerone phosphate. sn-Glycerol 3-phosphate + FAD <=> Glycerone phosphate + FADH2 (R00848, EC 1.1.5.3). Catalysed by glycerol-3-phosphate dehydrogenase: HLG70_03615, HLG70_04710, HLG70_05575.
- sn-Glycerol 3-phosphate <=> 1-Acyl-sn-glycerol 3-phosphate. Acyl phosphate + sn-Glycerol 3-phosphate <=> 1-Acyl-sn-glycerol 3-phosphate + Orthophosphate (R12241, EC 2.3.1.275). Catalysed by acyl phosphate:glycerol-3-phosphate acyltransferase: plsY (HLG70_05825).
- Acylglycerone phosphate <=> O-Alkylglycerone phosphate. Acylglycerone phosphate + Long-chain alcohol <=> O-Alkylglycerone phosphate + Long-chain acid anion (R04311, EC 2.5.1.26). Catalysed by alkyldihydroxyacetonephosphate synthase: HLG70_03620.
- 1,2-Diacyl-sn-glycerol <=> Phosphatidate. ATP + 1,2-Diacyl-sn-glycerol <=> ADP + Phosphatidate (R02240, EC 2.7.1.107). Catalysed by diacylglycerol kinase (ATP): HLG70_26250.
- 3-(Methylthio)propanoate <=> 1,2-Dihydroxy-5-(methylthio)pent-1-en-3-one. 1,2-Dihydroxy-5-(methylthio)pent-1-en-3-one + Oxygen <=> 3-(Methylthio)propanoate + Formate + CO (R07363, EC 1.13.11.53). Catalysed by 1,2-dihydroxy-3-keto-5-methylthiopentene dioxygenase: HLG70_23820.
- 1-Aminocyclopropane-1-carboxylate <=> 2-Oxobutanoate. 1-Aminocyclopropane-1-carboxylate + H2O <=> 2-Oxobutanoate + Ammonia (R00997, EC 3.5.99.7). Catalysed by 1-aminocyclopropane-1-carboxylate deaminase: HLG70_14670.
- CDP-diacylglycerol <=> Phosphatidylglycerophosphate. CDP-diacylglycerol + sn-Glycerol 3-phosphate <=> CMP + Phosphatidylglycerophosphate (R01801, EC 2.7.8.5). Catalysed by CDP-diacylglycerol---glycerol-3-phosphate 3-phosphatidyltransferase: pgsA (HLG70_02270).
- Phosphatidylglycerophosphate <=> Phosphatidylglycerol. Phosphatidylglycerophosphate + H2O <=> Phosphatidylglycerol + Orthophosphate (R02029, EC 3.1.3.27). Catalysed by phosphatidylglycerophosphatase A: HLG70_26230.
- Cardiolipin <=> Phosphatidylglycerol. 2 Phosphatidylglycerol <=> Cardiolipin + Glycerol (R07390, EC 2.7.8.-). Catalysed by cardiolipin synthase A/B: cls (HLG70_01000), clsB (HLG70_06830), HLG70_13320, clsB (HLG70_22420).
- Cardiolipin <=> Phosphatidylglycerol. Phosphatidylglycerol + Phosphatidylethanolamine <=> Cardiolipin + Ethanolamine (R11062, EC 2.7.8.-). Catalysed by cardiolipin synthase C: HLG70_27405.
- D-Glucose 6-phosphate <=> D-Fructose 6-phosphate (R00771, EC 5.3.1.9). Catalysed by glucose-6-phosphate isomerase: pgi.
- D-Ornithine <=> 5-Amino-2-oxopentanoic acid. D-Ornithine + 2-Oxo acid <=> 5-Amino-2-oxopentanoic acid + D-Amino acid (R02459, EC 2.6.1.21). Catalysed by D-alanine transaminase: HLG70_22505.
- Glutathione <=> Cys-Gly. Glutathione + H2O <=> Cys-Gly + L-Glutamate (R00494, EC 3.4.19.13). Catalysed by gamma-glutamyltranspeptidase / glutathione hydrolase: ggt (HLG70_00905), ggt (HLG70_10625), HLG70_15685, ggt (HLG70_17275), HLG70_18125, HLG70_28385.
- Cys-Gly <=> Glycine + L-Cysteine. Cys-Gly + H2O <=> L-Cysteine + Glycine (R00899, EC 3.4.11.1, 3.4.11.2). Catalysed by leucyl aminopeptidase: HLG70_15040; aminopeptidase N: pepN (HLG70_13580).
- Glutathione <=> (5-L-Glutamyl)-L-amino acid. Glutathione + L-Amino acid <=> Cys-Gly + (5-L-Glutamyl)-L-amino acid (R01262, EC 2.3.2.2). Catalysed by gamma-glutamyltranspeptidase / glutathione hydrolase: ggt, HLG70_15685, HLG70_18125, HLG70_28385.
- Glutathione <=> R-S-Glutathione. RX + Glutathione <=> Halide + R-S-Glutathione (R03522, EC 2.5.1.18). Catalysed by glutathione S-transferase: HLG70_00560, HLG70_04385, HLG70_04900, HLG70_06480, HLG70_11705, HLG70_13475, HLG70_22275, HLG70_24760, HLG70_24865, HLG70_26920, HLG70_27065, yfcF (HLG70_28270), HLG70_28305, HLG70_29365.
- R-S-Glutathione <=> R-S-Cysteinylglycine. R-S-Glutathione + H2O <=> R-S-Cysteinylglycine + L-Glutamate (R03916, EC 2.3.2.2). Catalysed by gamma-glutamyltranspeptidase / glutathione hydrolase: ggt, HLG70_15685, HLG70_18125, HLG70_28385.
- R-S-Cysteinylglycine <=> S-Substituted L-cysteine. R-S-Cysteinylglycine + H2O <=> S-Substituted L-cysteine + Glycine (R04951, EC 3.4.11.1, 3.4.11.2). Catalysed by leucyl aminopeptidase: HLG70_15040; aminopeptidase N: pepN.
- Glutathione disulfide <=> Glutathione. 2 Glutathione + NADP+ <=> Glutathione disulfide + NADPH + H+ (R00115, EC 1.8.1.7). Catalysed by glutathione reductase (NADPH): gorA (HLG70_11635).
- Glutathione <=> 5-Oxoproline + Cys-Gly. Glutathione <=> Cys-Gly + 5-Oxoproline (R11861, EC 4.3.2.7). Catalysed by glutathione-specific gamma-glutamylcyclotransferase: HLG70_17225, HLG70_17835.
- Glutathione disulfide <=> Glutathione. Hydrogen peroxide + 2 Glutathione <=> Glutathione disulfide + 2 H2O (R00274, EC 1.11.1.9). Catalysed by glutathione peroxidase: HLG70_09740.
- Glutathione disulfide <=> Glutathione. 2 Glutathione + ROOH <=> Glutathione disulfide + H2O + ROH (R12578, EC 1.11.1.27). Catalysed by glutathione-dependent peroxiredoxin: HLG70_05885; glutaredoxin/glutathione-dependent peroxiredoxin: HLG70_27980.
- Tetrathionate <=> Thiosulfate. Tetrathionate + 2 e- <=> 2 Thiosulfate (R10150). Catalysed by tetrathionate reductase subunit A: ttrA (HLG70_11485); tetrathionate reductase subunit B: HLG70_11495; tetrathionate reductase subunit C: nrfD (HLG70_11490).
- L-Fuculose 1-phosphate <=> Glycerone phosphate. L-Fuculose 1-phosphate <=> Glycerone phosphate + (S)-Lactaldehyde (R02262, EC 4.1.2.17). Catalysed by L-fuculose-phosphate aldolase: HLG70_00565, HLG70_11305, HLG70_24850.
- Nitroalkane <=> Nitrite. Ethylnitronate + Oxygen + Reduced FMN <=> Acetaldehyde + Nitrite + FMN + H2O (R00025, EC 1.13.12.16). Catalysed by nitronate monooxygenase: HLG70_09235, HLG70_17405, HLG70_19735, HLG70_20780.
- Peptide <=> L-Proline. Peptide + H2O <=> L-Proline + Peptide (R00135, EC 3.4.11.5). Catalysed by proline iminopeptidase: pip (HLG70_24800).
- (R)-Malate <=> Pyruvate. (R)-Malate + NAD+ <=> Pyruvate + CO2 + NADH + H+ (R00215, EC 1.1.1.83). Catalysed by tartrate dehydrogenase/decarboxylase / D-malate dehydrogenase: HLG70_12890, HLG70_26965, HLG70_27720.
- (R,R)-Tartaric acid <=> Oxaloacetate. (R,R)-Tartaric acid <=> Oxaloacetate + H2O (R00339, EC 4.2.1.32). Catalysed by L(+)-tartrate dehydratase alpha subunit: HLG70_26865; L(+)-tartrate dehydratase beta subunit: HLG70_26870.

Name of this pathway: Metabolic pathways - Achromobacter deleyi
KEGG pathway ady01100
